ROS detoxification in Escherichia coli P0299438 3
Subsystem of AGORA2 Escherichia coli P0299438 3, a genome-scale metabolic model of Escherichia coli P0299438 3, version 2.01. It holds 3 reactions and 6 genes.

1. Superoxide Dismutase (SPODM), EC 1.15.1.1
   2 H+ + 2 superoxide -> Hydrogen peroxide + O2  (cytosol)
   Genes: ECP02994383_RS21930 or ECP02994383_RS08840 or ECP02994383_RS08790
   KEGG R00275; MetaNetX MNXR104498

2. hydrogen peroxide reductase (thioredoxin) (THIORDXi), EC 1.11.1.7
   Hydrogen peroxide + Reduced thioredoxin -> 2 H2O + Oxidized thioredoxin  (cytosol)
   Genes: ECP02994383_RS21240
   MetaNetX MNXR84323

3. Hydrogen-Peroxide:Hydrogen-Peroxide Oxidoreductase Ec:1.11.1.6 (r0010)
   2 Hydrogen peroxide -> 2 H2O + O2  (cytosol)
   Genes: ECP02994383_RS22345 or ECP02994383_RS09245
   MetaNetX MNXR1045